One subsystem of AGORA2 Lactobacillus gasseri SV 16A US, a genome-scale metabolic model of Lactobacillus gasseri SV 16A US, version 2.01: 86 reactions and 1 gene.
Reactions are grouped by the subsystem they have in other AGORA2 strains.

reaction | equation | compartment | EC | gene rule | PMID
10-methyl-3-oxo-undecanoyl-ACPNADP+ oxidoreductase | 10-methyl-3-oxo-undecanoyl-ACP + proton + Nicotinamide adenine dinucleotide phosphate - reduced <=> 10-methyl-3-hydroxy-undecanoyl-ACP + Nicotinamide adenine dinucleotide phosphate | cytoplasm | 1.1.1.100 | HMPREF5175_RS04190 | -
12-methyl-3-oxo-tridecanoyl-ACPNADP+ oxidoreductase | 12-methyl-3-oxo-tridecanoyl-ACP + proton + Nicotinamide adenine dinucleotide phosphate - reduced <=> 12-methyl-3-hydroxy-tridecanoyl-ACP + Nicotinamide adenine dinucleotide phosphate | cytoplasm | 1.1.1.100 | HMPREF5175_RS04190 | -
14-methyl-3-oxo-pentadecanoyl-ACPNADP+ oxidoreductase | 14-methyl-3-oxo-pentadecanoyl-ACP + proton + Nicotinamide adenine dinucleotide phosphate - reduced <=> 14-methyl-3-hydroxy-pentadecanoyl-ACP + Nicotinamide adenine dinucleotide phosphate | cytoplasm | 1.1.1.100 | HMPREF5175_RS04190 | -
4-methyl-3-oxo-pentanoyl-ACPNADP+ oxidoreductase | 4-methyl-3-oxo-pentanoyl-ACP + proton + Nicotinamide adenine dinucleotide phosphate - reduced <=> 4-methyl-3-hydroxy-pentanoyl-ACP + Nicotinamide adenine dinucleotide phosphate | cytoplasm | 1.1.1.100 | HMPREF5175_RS04190 | -
6-methyl-3-oxo-heptanoyl-ACPNADP+ oxidoreductase | 6-methyl-3-oxo-heptanoyl-ACP + proton + Nicotinamide adenine dinucleotide phosphate - reduced <=> 6-methyl-3-hydroxy-heptanoyl-ACP + Nicotinamide adenine dinucleotide phosphate | cytoplasm | 1.1.1.100 | HMPREF5175_RS04190 | -
8-methyl-3-oxo-nonanoyl-ACPNADP+ oxidoreductase | 8-methyl-3-oxo-nonanoyl-ACP + proton + Nicotinamide adenine dinucleotide phosphate - reduced <=> 8-methyl-3-hydroxy-nonanoyl-ACP + Nicotinamide adenine dinucleotide phosphate | cytoplasm | 1.1.1.100 | HMPREF5175_RS04190 | -
3-methylbutanoyl-ACPmalonyl-[acyl-carrier-protein] C-acyltransferase (decarboxylating) | 3-methylbutanoyl-ACP,isovaleryl-ACP + proton + Malonyl-[acyl-carrier protein] => 5-methyl-3-oxo-hexanoyl-ACP + acyl carrier protein + Carbon dioxide | cytoplasm | 2.3.1.41 | - | -
5-methyl-3-oxo-hexanoyl-ACPNADP+ oxidoreductase | 5-methyl-3-oxo-hexanoyl-ACP + proton + Nicotinamide adenine dinucleotide phosphate - reduced <=> 5-methyl-3-hydroxy-hexanoyl-ACP + Nicotinamide adenine dinucleotide phosphate | cytoplasm | 1.1.1.100 | HMPREF5175_RS04190 | -
5-methyl-3-hydroxy-hexanoyl-ACP hydro-lyase | 5-methyl-3-hydroxy-hexanoyl-ACP => 5-methyl-trans-hex-2-enoyl-ACP + Water | cytoplasm | 4.2.1.59 | - | -
5mthex2eACP[c][e]:nad[c]P+ oxidoreductase (A-specific) | 5-methyl-trans-hex-2-enoyl-ACP + proton + Nicotinamide adenine dinucleotide phosphate - reduced => 5-methyl-hexanoyl-ACP + Nicotinamide adenine dinucleotide phosphate | cytoplasm | 1.3.1.10 | - | -
5-methyl-hexanoyl-ACPmalonyl-[acyl-carrier-protein] C-acyltransferase (decarboxylating) | 5-methyl-hexanoyl-ACP + proton + Malonyl-[acyl-carrier protein] => 7-methyl-3-oxo-octanoyl-ACP + acyl carrier protein + Carbon dioxide | cytoplasm | 2.3.1.41 | - | -
7-methyl-3-oxo-octanoyl-ACPNADP+ oxidoreductase | 7-methyl-3-oxo-octanoyl-ACP + proton + Nicotinamide adenine dinucleotide phosphate - reduced <=> 7-methyl-3-hydroxy-octanoyl-ACP + Nicotinamide adenine dinucleotide phosphate | cytoplasm | 1.1.1.100 | HMPREF5175_RS04190 | -
7-methyl-3-hydroxy-octanoyl-ACP hydro-lyase | 7-methyl-3-hydroxy-octanoyl-ACP => 7-methyl-trans-oct-2-enoyl-ACP + Water | cytoplasm | 4.2.1.59 | - | -
7mtoct2eACP[c][e]:nad[c]P+ oxidoreductase (A-specific) | 7-methyl-trans-oct-2-enoyl-ACP + proton + Nicotinamide adenine dinucleotide phosphate - reduced => 7-methyl-octanoyl-ACP + Nicotinamide adenine dinucleotide phosphate | cytoplasm | 1.3.1.10 | - | -
7-methyl-octanoyl-ACPmalonyl-[acyl-carrier-protein] C-acyltransferase (decarboxylating) | 7-methyl-octanoyl-ACP + proton + Malonyl-[acyl-carrier protein] => 9-methyl-3-oxo-decanoyl-ACP + acyl carrier protein + Carbon dioxide | cytoplasm | 2.3.1.41 | - | -
9-methyl-3-oxo-decanoyl-ACPNADP+ oxidoreductase | 9-methyl-3-oxo-decanoyl-ACP + proton + Nicotinamide adenine dinucleotide phosphate - reduced <=> 9-methyl-3-hydroxy-decanoyl-ACP + Nicotinamide adenine dinucleotide phosphate | cytoplasm | 1.1.1.100 | HMPREF5175_RS04190 | -
9-methyl-3-hydroxy-decanoyl-ACP hydro-lyase | 9-methyl-3-hydroxy-decanoyl-ACP => 9-methyl-trans-dec-2-enoyl-ACP + Water | cytoplasm | 4.2.1.59 | - | -
9-methyl-trans-dec-2-enoyl-ACPNAD+ oxidoreductase (A-specific) | 9-methyl-trans-dec-2-enoyl-ACP + proton + Nicotinamide adenine dinucleotide - reduced => 9-methyl-decanoyl-ACP + Nicotinamide adenine dinucleotide | cytoplasm | 1.3.1.9 | - | -
9-methyl-decanoyl-ACPmalonyl-[acyl-carrier-protein] C-acyltransferase (decarboxylating) | 9-methyl-decanoyl-ACP + proton + Malonyl-[acyl-carrier protein] => 11-methyl-3-oxo-dodecanoyl-ACP + acyl carrier protein + Carbon dioxide | cytoplasm | 2.3.1.41 | - | -
11-methyl-3-oxo-dodecanoyl-ACPNADP+ oxidoreductase | 11-methyl-3-oxo-dodecanoyl-ACP + proton + Nicotinamide adenine dinucleotide phosphate - reduced <=> 11-methyl-3-hydroxy-dodecanoyl-ACP + Nicotinamide adenine dinucleotide phosphate | cytoplasm | 1.1.1.100 | HMPREF5175_RS04190 | -
11-methyl-3-hydroxy-dodecanoyl-ACP hydro-lyase | 11-methyl-3-hydroxy-dodecanoyl-ACP => 11-methyl-trans-dodec-2-enoyl-ACP + Water | cytoplasm | 4.2.1.59 | - | -
11mtddec2eACP[c][e]:nad[c]P+ oxidoreductase (A-specific) | 11-methyl-trans-dodec-2-enoyl-ACP + proton + Nicotinamide adenine dinucleotide phosphate - reduced => 11-methyl-dodecanoyl-ACP + Nicotinamide adenine dinucleotide phosphate | cytoplasm | 1.3.1.10 | - | -
11-methyl-dodecanoyl-ACPmalonyl-[acyl-carrier-protein] C-acyltransferase (decarboxylating) | 11-methyl-dodecanoyl-ACP + proton + Malonyl-[acyl-carrier protein] => 13-methyl-3-oxo-tetra-decanoyl-ACP + acyl carrier protein + Carbon dioxide | cytoplasm | 2.3.1.41 | - | -
13-methyl-3-oxo-tetra-decanoyl-ACPNADP+ oxidoreductase | 13-methyl-3-oxo-tetra-decanoyl-ACP + proton + Nicotinamide adenine dinucleotide phosphate - reduced <=> 13-methyl-3-hydroxy-tetra-decanoyl-ACP + Nicotinamide adenine dinucleotide phosphate | cytoplasm | 1.1.1.100 | HMPREF5175_RS04190 | -
13-methyl-3-hydroxy-tetra-decanoyl-ACP hydro-lyase | 13-methyl-3-hydroxy-tetra-decanoyl-ACP => 13-methyl-trans-tetra-dec-2-enoyl-ACP + Water | cytoplasm | 4.2.1.59 | - | -
13mtmrs2eACP[c][e]:nad[c]P+ oxidoreductase (A-specific) | 13-methyl-trans-tetra-dec-2-enoyl-ACP + proton + Nicotinamide adenine dinucleotide phosphate - reduced => 13-methyl-tetra-decanoyl-ACP + Nicotinamide adenine dinucleotide phosphate | cytoplasm | 1.3.1.10 | - | -
13-methyl-tetra-decanoyl-ACPmalonyl-[acyl-carrier-protein] C-acyltransferase (decarboxylating) | 13-methyl-tetra-decanoyl-ACP + proton + Malonyl-[acyl-carrier protein] => 15-methyl-3-oxo-hexa-decanoyl-ACP + acyl carrier protein + Carbon dioxide | cytoplasm | 2.3.1.41 | - | -
15-methyl-3-oxo-hexa-decanoyl-ACPNADP+ oxidoreductase | 15-methyl-3-oxo-hexa-decanoyl-ACP + proton + Nicotinamide adenine dinucleotide phosphate - reduced <=> 15-methyl-3-hydroxy-hexa-decanoyl-ACP + Nicotinamide adenine dinucleotide phosphate | cytoplasm | 1.1.1.100 | HMPREF5175_RS04190 | -
15-methyl-3-hydroxy-hexa-decanoyl-ACP hydro-lyase | 15-methyl-3-hydroxy-hexa-decanoyl-ACP => 15-methyl-trans-hexa-dec-2-enoyl-ACP + Water | cytoplasm | 4.2.1.59 | - | -
15mtpalm2eACP[c][e]:nad[c]P+ oxidoreductase (A-specific) | 15-methyl-trans-hexa-dec-2-enoyl-ACP + proton + Nicotinamide adenine dinucleotide phosphate - reduced => 15-methyl-hexa-decanoyl-ACP + Nicotinamide adenine dinucleotide phosphate | cytoplasm | 1.3.1.10 | - | -
4-methyl-3-oxo-hexanoyl-ACPmalonyl-[acyl-carrier-protein] C-acyltransferase (decarboxylating) | 2-methylbutanoyl-ACP,2-methylbutyryl-ACP + proton + Malonyl-[acyl-carrier protein] => 4-methyl-3-oxo-hexanoyl-ACP + acyl carrier protein + Carbon dioxide | cytoplasm | 2.3.1.41 | - | -
4-methyl-3-oxo-hexanoyl-ACPNADP+ oxidoreductase | 4-methyl-3-oxo-hexanoyl-ACP + proton + Nicotinamide adenine dinucleotide phosphate - reduced <=> 4-methyl-3-hydroxy-hexanoyl-ACP + Nicotinamide adenine dinucleotide phosphate | cytoplasm | 1.1.1.100 | HMPREF5175_RS04190 | -
4-methyl-3-hydroxy-hexanoyl-ACP hydro-lyase | 4-methyl-3-hydroxy-hexanoyl-ACP => 4-methyl-trans-hex-2-enoyl-ACP + Water | cytoplasm | 4.2.1.59 | - | -
4mthex2eACP[c][e]:nad[c]P+ oxidoreductase (A-specific) | 4-methyl-trans-hex-2-enoyl-ACP + proton + Nicotinamide adenine dinucleotide phosphate - reduced => 4-methyl-hexanoyl-ACP + Nicotinamide adenine dinucleotide phosphate | cytoplasm | 1.3.1.10 | - | -
4-methyl-hexanoyl-ACPmalonyl-[acyl-carrier-protein] C-acyltransferase (decarboxylating) | 4-methyl-hexanoyl-ACP + proton + Malonyl-[acyl-carrier protein] => 6-methyl-3-oxo-octanoyl-ACP + acyl carrier protein + Carbon dioxide | cytoplasm | 2.3.1.41 | - | -
6-methyl-3-oxo-octanoyl-ACPNADP+ oxidoreductase | 6-methyl-3-oxo-octanoyl-ACP + proton + Nicotinamide adenine dinucleotide phosphate - reduced <=> 6-methyl-3-hydroxy-octanoyl-ACP + Nicotinamide adenine dinucleotide phosphate | cytoplasm | 1.1.1.100 | HMPREF5175_RS04190 | -
6-methyl-3-hydroxy-octanoyl-ACP hydro-lyase | 6-methyl-3-hydroxy-octanoyl-ACP => 6-methyl-trans-oct-2-enoyl-ACP + Water | cytoplasm | 4.2.1.59 | - | -
6mtoct2eACP[c][e]:nad[c]P+ oxidoreductase (A-specific) | 6-methyl-trans-oct-2-enoyl-ACP + proton + Nicotinamide adenine dinucleotide phosphate - reduced => 6-methyl-octanoyl-ACP + Nicotinamide adenine dinucleotide phosphate | cytoplasm | 1.3.1.10 | - | -
6-methyl-octanoyl-ACPmalonyl-[acyl-carrier-protein] C-acyltransferase (decarboxylating) | 6-methyl-octanoyl-ACP + proton + Malonyl-[acyl-carrier protein] => 8-methyl-3-oxo-decanoyl-ACP + acyl carrier protein + Carbon dioxide | cytoplasm | 2.3.1.41 | - | -
8-methyl-3-oxo-decanoyl-ACPNADP+ oxidoreductase | 8-methyl-3-oxo-decanoyl-ACP + proton + Nicotinamide adenine dinucleotide phosphate - reduced <=> 8-methyl-3-hydroxy-decanoyl-ACP + Nicotinamide adenine dinucleotide phosphate | cytoplasm | 1.1.1.100 | HMPREF5175_RS04190 | -
8-methyl-3-hydroxy-decanoyl-ACP hydro-lyase | 8-methyl-3-hydroxy-decanoyl-ACP => 8-methyl-trans-dec-2-enoyl-ACP + Water | cytoplasm | 4.2.1.59 | - | -
8mtdec2eACP[c][e]:nad[c]P+ oxidoreductase (A-specific) | 8-methyl-trans-dec-2-enoyl-ACP + proton + Nicotinamide adenine dinucleotide phosphate - reduced => 8-methyl-decanoyl-ACP + Nicotinamide adenine dinucleotide phosphate | cytoplasm | 1.3.1.10 | - | -
8-methyl-decanoyl-ACPmalonyl-[acyl-carrier-protein] C-acyltransferase (decarboxylating) | 8-methyl-decanoyl-ACP + proton + Malonyl-[acyl-carrier protein] => 10-methyl-3-oxo-dodecanoyl-ACP + acyl carrier protein + Carbon dioxide | cytoplasm | 2.3.1.41 | - | -
10-methyl-3-oxo-dodecanoyl-ACPNADP+ oxidoreductase | 10-methyl-3-oxo-dodecanoyl-ACP + proton + Nicotinamide adenine dinucleotide phosphate - reduced <=> 10-methyl-3-hydroxy-dodecanoyl-ACP + Nicotinamide adenine dinucleotide phosphate | cytoplasm | 1.1.1.100 | HMPREF5175_RS04190 | -
10-methyl-3-hydroxy-dodecanoyl-ACP hydro-lyase | 10-methyl-3-hydroxy-dodecanoyl-ACP => 10-methyl-trans-dodec-2-enoyl-ACP + Water | cytoplasm | 4.2.1.59 | - | -
10mtddec2eACP[c][e]:nad[c]P+ oxidoreductase (A-specific) | 10-methyl-trans-dodec-2-enoyl-ACP + proton + Nicotinamide adenine dinucleotide phosphate - reduced => 10-methyl-dodecanoyl-ACP + Nicotinamide adenine dinucleotide phosphate | cytoplasm | 1.3.1.10 | - | -
10-methyl-dodecanoyl-ACPmalonyl-[acyl-carrier-protein] C-acyltransferase (decarboxylating) | 10-methyl-dodecanoyl-ACP + proton + Malonyl-[acyl-carrier protein] => 12-methyl-3-oxo-tetra-decanoyl-ACP + acyl carrier protein + Carbon dioxide | cytoplasm | 2.3.1.41 | - | -
12-methyl-3-oxo-tetra-decanoyl-ACPNADP+ oxidoreductase | 12-methyl-3-oxo-tetra-decanoyl-ACP + proton + Nicotinamide adenine dinucleotide phosphate - reduced <=> 12-methyl-3-hydroxy-tetra-decanoyl-ACP + Nicotinamide adenine dinucleotide phosphate | cytoplasm | 1.1.1.100 | HMPREF5175_RS04190 | -
12-methyl-3-hydroxy-tetra-decanoyl-ACP hydro-lyase | 12-methyl-3-hydroxy-tetra-decanoyl-ACP => 12-methyl-trans-tetra-dec-2-enoyl-ACP + Water | cytoplasm | 4.2.1.59 | - | -
12mtmrs2eACP[c][e]:nad[c]P+ oxidoreductase (A-specific) | 12-methyl-trans-tetra-dec-2-enoyl-ACP + proton + Nicotinamide adenine dinucleotide phosphate - reduced => 12-methyl-tetra-decanoyl-ACP + Nicotinamide adenine dinucleotide phosphate | cytoplasm | 1.3.1.10 | - | -
12-methyl-tetra-decanoyl-ACPmalonyl-[acyl-carrier-protein] C-acyltransferase (decarboxylating) | 12-methyl-tetra-decanoyl-ACP + proton + Malonyl-[acyl-carrier protein] => 14-methyl-3-oxo-hexa-decanoyl-ACP + acyl carrier protein + Carbon dioxide | cytoplasm | 2.3.1.41 | - | -
14-methyl-3-oxo-hexa-decanoyl-ACPNADP+ oxidoreductase | 14-methyl-3-oxo-hexa-decanoyl-ACP + proton + Nicotinamide adenine dinucleotide phosphate - reduced <=> 14-methyl-3-hydroxy-hexa-decanoyl-ACP + Nicotinamide adenine dinucleotide phosphate | cytoplasm | 1.1.1.100 | HMPREF5175_RS04190 | -
14-methyl-3-hydroxy-hexa-decanoyl-ACP hydro-lyase | 14-methyl-3-hydroxy-hexa-decanoyl-ACP => 14-methyl-trans-hexa-dec-2-enoyl-ACP + Water | cytoplasm | 4.2.1.59 | - | -
14mtpalm2eACP[c][e]:nad[c]P+ oxidoreductase (A-specific) | 14-methyl-trans-hexa-dec-2-enoyl-ACP + proton + Nicotinamide adenine dinucleotide phosphate - reduced => 14-methyl-hexa-decanoyl-ACP + Nicotinamide adenine dinucleotide phosphate | cytoplasm | 1.3.1.10 | - | -
beta-ketoacyl-ACP synthase | Acetyl-ACP + proton + Malonyl-[acyl-carrier protein] => acyl carrier protein + Acetoacetyl-ACP + Carbon dioxide | cytoplasm | 2.3.1.41 | - | -
3-oxoacyl-[acyl-carrier-protein] reductase (n-C4:0) | Acetoacetyl-ACP + proton + Nicotinamide adenine dinucleotide phosphate - reduced <=> (3R)-3-Hydroxyacyl-[acyl-carrier protein] + Nicotinamide adenine dinucleotide phosphate | cytoplasm | 1.1.1.100 | HMPREF5175_RS04190 | -
3-hydroxyacyl-[acyl-carrier-protein] dehydratase (n-C4:0) | (3R)-3-Hydroxyacyl-[acyl-carrier protein] => But-2-enoyl-[acyl-carrier protein] + Water | cytoplasm | 4.2.1.59 | - | -
enoyl-[acyl-carrier-protein] reductase (NADH) (n-C4:0) | But-2-enoyl-[acyl-carrier protein] + proton + Nicotinamide adenine dinucleotide - reduced => Butyryl-ACP (n-C4:0ACP) + Nicotinamide adenine dinucleotide | cytoplasm | 1.3.1.9 | - | -
3-oxoacyl-[acyl-carrier-protein] synthase (n-C6:0) | Butyryl-ACP (n-C4:0ACP) + proton + Malonyl-[acyl-carrier protein] => 3-Oxohexanoyl-[acyl-carrier protein] + acyl carrier protein + Carbon dioxide | cytoplasm | 2.3.1.41 | - | -
3-oxoacyl-[acyl-carrier-protein] reductase (n-C6:0) | 3-Oxohexanoyl-[acyl-carrier protein] + proton + Nicotinamide adenine dinucleotide phosphate - reduced <=> (R)-3-Hydroxyhexanoyl-[acyl-carrier protein] + Nicotinamide adenine dinucleotide phosphate | cytoplasm | 1.1.1.100 | HMPREF5175_RS04190 | -
3-hydroxyacyl-[acyl-carrier-protein] dehydratase (n-C6:0) | (R)-3-Hydroxyhexanoyl-[acyl-carrier protein] => Water + trans-Hex-2-enoyl-[acyl-carrier protein] | cytoplasm | 4.2.1.59 | - | -
enoyl-[acyl-carrier-protein] reductase (NADH) (n-C6:0) | proton + Nicotinamide adenine dinucleotide - reduced + trans-Hex-2-enoyl-[acyl-carrier protein] => Hexanoyl-ACP (n-C6:0ACP) + Nicotinamide adenine dinucleotide | cytoplasm | 1.3.1.9 | - | -
3-oxoacyl-[acyl-carrier-protein] synthase (n-C8:0) | proton + Hexanoyl-ACP (n-C6:0ACP) + Malonyl-[acyl-carrier protein] => 3-Oxooctanoyl-[acyl-carrier protein] + acyl carrier protein + Carbon dioxide | cytoplasm | 2.3.1.41 | - | -
3-oxoacyl-[acyl-carrier-protein] reductase (n-C8:0) | 3-Oxooctanoyl-[acyl-carrier protein] + proton + Nicotinamide adenine dinucleotide phosphate - reduced <=> (R)-3-Hydroxyoctanoyl-[acyl-carrier protein] + Nicotinamide adenine dinucleotide phosphate | cytoplasm | 1.1.1.100 | HMPREF5175_RS04190 | -
3-hydroxyacyl-[acyl-carrier-protein] dehydratase (n-C8:0) | (R)-3-Hydroxyoctanoyl-[acyl-carrier protein] => Water + trans-Oct-2-enoyl-[acyl-carrier protein] | cytoplasm | 4.2.1.59 | - | -
enoyl-[acyl-carrier-protein] reductase (NADH) (n-C8:0) | proton + Nicotinamide adenine dinucleotide - reduced + trans-Oct-2-enoyl-[acyl-carrier protein] => Nicotinamide adenine dinucleotide + Octanoyl-ACP (n-C8:0ACP) | cytoplasm | 1.3.1.9 | - | -
3-oxoacyl-[acyl-carrier-protein] synthase (n-C10:0) | proton + Malonyl-[acyl-carrier protein] + Octanoyl-ACP (n-C8:0ACP) => 3-Oxodecanoyl-[acyl-carrier protein] + acyl carrier protein + Carbon dioxide | cytoplasm | 2.3.1.41 | - | -
3-oxoacyl-[acyl-carrier-protein] reductase (n-C10:0) | 3-Oxodecanoyl-[acyl-carrier protein] + proton + Nicotinamide adenine dinucleotide phosphate - reduced <=> (R)-3-Hydroxydecanoyl-[acyl-carrier protein] + Nicotinamide adenine dinucleotide phosphate | cytoplasm | 1.1.1.100 | HMPREF5175_RS04190 | -
3-hydroxyacyl-[acyl-carrier-protein] dehydratase (n-C10:0) | (R)-3-Hydroxydecanoyl-[acyl-carrier protein] => Water + trans-Dec-2-enoyl-[acyl-carrier protein] | cytoplasm | 4.2.1.59 | - | -
enoyl-[acyl-carrier-protein] reductase (NADH) (n-C10:0) | proton + Nicotinamide adenine dinucleotide - reduced + trans-Dec-2-enoyl-[acyl-carrier protein] => Decanoyl-ACP (n-C10:0ACP) + Nicotinamide adenine dinucleotide | cytoplasm | 1.3.1.9 | - | -
3-oxoacyl-[acyl-carrier-protein] synthase (n-C12:0) | Decanoyl-ACP (n-C10:0ACP) + proton + Malonyl-[acyl-carrier protein] => 3-Oxododecanoyl-[acyl-carrier protein] + acyl carrier protein + Carbon dioxide | cytoplasm | 2.3.1.41 | - | -
3-oxoacyl-[acyl-carrier-protein] reductase (n-C12:0) | 3-Oxododecanoyl-[acyl-carrier protein] + proton + Nicotinamide adenine dinucleotide phosphate - reduced <=> (R)-3-Hydroxydodecanoyl-[acyl-carrier protein] + Nicotinamide adenine dinucleotide phosphate | cytoplasm | 1.1.1.100 | HMPREF5175_RS04190 | -
3-hydroxyacyl-[acyl-carrier-protein] dehydratase (n-C12:0) | (R)-3-Hydroxydodecanoyl-[acyl-carrier protein] => Water + trans-Dodec-2-enoyl-[acyl-carrier protein] | cytoplasm | 4.2.1.59 | - | -
enoyl-[acyl-carrier-protein] reductase (NADH) (n-C12:0) | proton + Nicotinamide adenine dinucleotide - reduced + trans-Dodec-2-enoyl-[acyl-carrier protein] => Dodecanoyl-ACP (n-C12:0ACP) + Nicotinamide adenine dinucleotide | cytoplasm | 1.3.1.9 | - | -
3-oxoacyl-[acyl-carrier-protein] synthase (n-C14:0) | Dodecanoyl-ACP (n-C12:0ACP) + proton + Malonyl-[acyl-carrier protein] => 3-Oxotetradecanoyl-[acyl-carrier protein] + acyl carrier protein + Carbon dioxide | cytoplasm | 2.3.1.41 | - | -
3-oxoacyl-[acyl-carrier-protein] reductase (n-C14:0) | 3-Oxotetradecanoyl-[acyl-carrier protein] + proton + Nicotinamide adenine dinucleotide phosphate - reduced <=> (R)-3-Hydroxytetradecanoyl-[acyl-carrier protein] + Nicotinamide adenine dinucleotide phosphate | cytoplasm | 1.1.1.100 | HMPREF5175_RS04190 | -
3-hydroxyacyl-[acyl-carrier-protein] dehydratase (n-C14:0) | (R)-3-Hydroxytetradecanoyl-[acyl-carrier protein] => Water + trans-Tetradec-2-enoyl-[acyl-carrier protein] | cytoplasm | 4.2.1.59 | - | -
enoyl-[acyl-carrier-protein] reductase (NADH) (n-C14:0) | proton + Nicotinamide adenine dinucleotide - reduced + trans-Tetradec-2-enoyl-[acyl-carrier protein] => Myristoyl-ACP (n-C14:0ACP) + Nicotinamide adenine dinucleotide | cytoplasm | 1.3.1.9 | - | -
3-oxoacyl-[acyl-carrier-protein] synthase (n-C16:0) | proton + Malonyl-[acyl-carrier protein] + Myristoyl-ACP (n-C14:0ACP) => 3-Oxohexadecanoyl-[acyl-carrier protein] + acyl carrier protein + Carbon dioxide | cytoplasm | 2.3.1.41 | - | -
3-oxoacyl-[acyl-carrier-protein] reductase (n-C16:0) | 3-Oxohexadecanoyl-[acyl-carrier protein] + proton + Nicotinamide adenine dinucleotide phosphate - reduced <=> R-3-hydroxypalmitoyl-[acyl-carrier protein] + Nicotinamide adenine dinucleotide phosphate | cytoplasm | 1.1.1.100 | HMPREF5175_RS04190 | -
3-hydroxyacyl-[acyl-carrier-protein] dehydratase (n-C16:0) | R-3-hydroxypalmitoyl-[acyl-carrier protein] => Water + trans-Hexadec-2-enoyl-[acyl-carrier protein] | cytoplasm | 4.2.1.59 | - | -
enoyl-[acyl-carrier-protein] reductase (NADH) (n-C16:0) | proton + Nicotinamide adenine dinucleotide - reduced + trans-Hexadec-2-enoyl-[acyl-carrier protein] => Nicotinamide adenine dinucleotide + Palmitoyl-ACP (n-C16:0ACP) | cytoplasm | 1.3.1.9 | - | -
3-oxoacyl-[acyl-carrier-protein] synthase (n-C18:0) | proton + Malonyl-[acyl-carrier protein] + Palmitoyl-ACP (n-C16:0ACP) => 3-Oxooctadecanoyl-[acyl-carrier protein] + acyl carrier protein + Carbon dioxide | cytoplasm | 2.3.1.41 | - | -
3-oxoacyl-[acyl-carrier-protein] reductase (n-C18:0) | 3-Oxooctadecanoyl-[acyl-carrier protein] + proton + Nicotinamide adenine dinucleotide phosphate - reduced <=> (R)-3-Hydroxyoctadecanoyl-[acyl-carrier protein] + Nicotinamide adenine dinucleotide phosphate | cytoplasm | 1.1.1.100 | HMPREF5175_RS04190 | -
3-hydroxyacyl-[acyl-carrier-protein] dehydratase (n-C18:0) | (R)-3-Hydroxyoctadecanoyl-[acyl-carrier protein] => Water + trans-octadec-2-enoyl-[acyl-carrier protein] | cytoplasm | 4.2.1.59 | - | -
enoyl-[acyl-carrier-protein] reductase (NADH) (n-C18:0) | proton + Nicotinamide adenine dinucleotide - reduced + trans-octadec-2-enoyl-[acyl-carrier protein] => Nicotinamide adenine dinucleotide + Octadecanoyl-ACP (n-C18:0ACP) | cytoplasm | 1.3.1.9 | - | -

Subsystem: Fatty acid synthesis